One subsystem of AGORA 1.03 Lachnospiraceae bacterium sp. 8_1_57FAA, a genome-scale metabolic model of Lachnospiraceae bacterium sp. 8_1_57FAA: 3 reactions and 6 genes.

reaction | equation | compartment | EC | gene rule | PMID
thiazole phosphate synthesis | ATP + L-cysteine + 1-deoxy-D-xylulose 5-phosphate + L-tyrosine → 4-Hydroxy-benzyl alcohol + 4-Methyl-5-(2-phosphoethyl)-thiazole + L-alanine + AMP + carbon dioxide + Water + proton + Diphosphate | cytosol | - | (665951.3.peg.1505 and 665951.3.peg.1910 and 665951.3.peg.1911) or (665951.3.peg.1911 and 665951.3.peg.366) | -
Thiamin Pyrophosphokinase (Ec 2.7.6.2) | ATP + Thiamin → AMP + proton + Thiamine diphosphate | cytosol | 2.7.6.2 | 665951.3.peg.2161 | -
thiamine-phosphate kinase | ATP + Thiamin monophosphate → ADP + Thiamine diphosphate | cytosol | 2.7.4.16 | 665951.3.peg.2426 | -

Subsystem: Thiamine metabolism